Fatty acid elongation in an organism or community that the file does not name
Subsystem of Slophii42_110 (maureencarey/paradigm), a genome-scale metabolic model of an organism or community that the file does not name. It holds 6 reactions and 1 gene.
The model file names no subsystems; reactions are grouped by the subsystem or pathway that their identifiers have in BiGG, VMH, KEGG or MetaCyc, so a group may be only a fragment of its pathway.

- Acetyl-CoA + 9 H+ + 3 Malonyl CoA C24H33N7O19P3S + 6 NADPH -> 3 CO2 + 3 CoA + 3 H2O + 6 NADP+ + Octanoyl-CoA (n-C8:0CoA) in the cytosol. Fatty acyl CoA synthase  n C80CoA   lumped reaction (EC 2.3.1.86), encoded by SLOPH_98-t26_1-p1.
- 3 H+ + Malonyl CoA C24H33N7O19P3S + 2 NADPH + Octanoyl-CoA (n-C8:0CoA) -> CO2 + CoA + Decanoyl-CoA (n-C10:0CoA) + H2O + 2 NADP+ in the cytosol. Fatty acyl CoA synthase  n C100CoA (EC 2.3.1.86), encoded by SLOPH_98-t26_1-p1.
- Decanoyl-CoA (n-C10:0CoA) + 3 H+ + Malonyl CoA C24H33N7O19P3S + 2 NADPH -> CO2 + CoA + Dodecanoyl-CoA (n-C12:0CoA) + H2O + 2 NADP+ in the cytosol. Fatty acyl CoA synthase  n C120CoA (EC 2.3.1.86), encoded by SLOPH_98-t26_1-p1.
- Dodecanoyl-CoA (n-C12:0CoA) + 3 H+ + Malonyl CoA C24H33N7O19P3S + 2 NADPH -> CO2 + CoA + H2O + 2 NADP+ + Tetradecanoyl-CoA (n-C14:0CoA) in the cytosol. Fatty acyl CoA synthase  n C140CoA (EC 2.3.1.86), encoded by SLOPH_98-t26_1-p1.
- 3 H+ + Malonyl CoA C24H33N7O19P3S + 2 NADPH + Tetradecanoyl-CoA (n-C14:0CoA) -> CO2 + CoA + H2O + 2 NADP+ + Palmitoyl-CoA (n-C16:0CoA) in the cytosol. Fatty acyl CoA synthase  n C160CoA (EC 2.3.1.86), encoded by SLOPH_98-t26_1-p1.
- 3 H+ + Malonyl CoA C24H33N7O19P3S + 2 NADPH + Palmitoyl-CoA (n-C16:0CoA) -> CO2 + CoA + H2O + 2 NADP+ + Stearoyl-CoA (n-C18:0CoA) in the cytosol. Fatty acyl CoA synthase  n C180CoA (EC 2.3.1.86), encoded by SLOPH_98-t26_1-p1.